A KEGG organism pathway
Organism: Bacillus cereus ATCC 10987 (Prokaryotes > Bacteria > Bacilli > Bacillus)
Genes are placed on KEGG's reference pathway by orthology. The organism may not use every step.

## Reactions
3-Oxo-OPC8-CoA => OPC6-CoA. OPC6-CoA + Acetyl-CoA <=> CoA + 3-Oxo-OPC8-CoA (R07891, EC 2.3.1.16). Catalysed by acetyl-CoA acyltransferase: BCE_5143.
3-Oxo-OPC6-CoA => OPC4-CoA. OPC4-CoA + Acetyl-CoA <=> CoA + 3-Oxo-OPC6-CoA (R07895, EC 2.3.1.16). Catalysed by acetyl-CoA acyltransferase: BCE_5143.
3-Oxo-OPC4-CoA => (+)-7-Isojasmonic acid CoA. (+)-7-Isojasmonic acid CoA + Acetyl-CoA <=> CoA + 3-Oxo-OPC4-CoA (R07899, EC 2.3.1.16). Catalysed by acetyl-CoA acyltransferase: BCE_5143.

This pathway is alpha-Linolenic acid metabolism - Bacillus cereus ATCC 10987.
KEGG pathway bca00592
Class: Metabolism > Lipid metabolism
